SRR9205675.asm1 (Gibbons-Lab/2021_microbiome_course_data): Transport, ABC system
Organism: an organism or community that the file does not name
7 reactions and 6 genes.
The model file names no subsystems; reactions are grouped by the subsystem or pathway that their identifiers have in BiGG, VMH, KEGG or MetaCyc, so a group may be only a fragment of its pathway.

reaction | equation | compartment | EC | gene rule | PMID
GABA transport via ABC system  periplasm | 4-Aminobutanoate [periplasm] + ATP [cytosol] + H2O [cytosol] → 4-Aminobutanoate [cytosol] + ADP [cytosol] + H+ [cytosol] + Phosphate [cytosol] | several | - | k141_110_11 | -
L Alaninylglutamate  LalaLglu  transport via ABC system  periplasm | L-alanine-L-glutamate [periplasm] + ATP [cytosol] + H2O [cytosol] → L-alanine-L-glutamate [cytosol] + ADP [cytosol] + H+ [cytosol] + Phosphate [cytosol] | several | - | k141_65_7 | -
Carnosine transport via ABC system  periplasm | ATP [cytosol] + L-Carnosine [periplasm] + H2O [cytosol] → ADP [cytosol] + L-Carnosine [cytosol] + H+ [cytosol] + Phosphate [cytosol] | several | - | k141_65_7 | -
Phenylacetaldehyde transport via ABC system  periplasm | ATP [cytosol] + H2O [cytosol] + Phenylacetaldehyde [periplasm] → ADP [cytosol] + H+ [cytosol] + Phenylacetaldehyde [cytosol] + Phosphate [cytosol] | several | - | k141_185_4 | -
Phenyl ethylamine transport via ABC system  periplasm | ATP [cytosol] + H2O [cytosol] + Phenethylamine [periplasm] → ADP [cytosol] + H+ [cytosol] + Phenethylamine [cytosol] + Phosphate [cytosol] | several | - | k141_185_4 | -
Siroheme transport via ABC system  periplasm to cytosol | ATP [cytosol] + H2O [cytosol] + Siroheme [periplasm] → ADP [cytosol] + H+ [cytosol] + Phosphate [cytosol] + Siroheme [cytosol] | several | - | k141_177_47 and k141_186_103 | -
Urea transport via ABC system (periplasm) | ATP [cytosol] + H2O [cytosol] + Urea [periplasm] → ADP [cytosol] + H+ [cytosol] + Phosphate [cytosol] + Urea [cytosol] | several | - | k141_5_3 | -